AGORA2 Escherichia coli MS 145 7: Fatty acid synthesis (part 1 of 2)
Organism: Escherichia coli MS 145 7
132 reactions and 11 genes.

1. 10-methyl-trans-undec-2-enoyl-ACPNAD+ oxidoreductase (A-specific) (EAR10M11x), EC 1.3.1.9
   10-methyl-trans-undec-2-enoyl-ACP + proton + Nicotinamide adenine dinucleotide - reduced -> 10-methyl-undecanoyl-ACP + Nicotinamide adenine dinucleotide  (cytosol)
   Genes: HMPREF9348_RS22655
   MetaNetX MNXR27722

2. 10-methyl-undecanoyl-ACPmalonyl-[acyl-carrier-protein] C-acyltransferase (decarboxylating) (3OAS10M11), EC 2.3.1.41
   10-methyl-undecanoyl-ACP + proton + Malonyl-[acyl-carrier protein] -> 12-methyl-3-oxo-tridecanoyl-ACP + acyl carrier protein + Carbon dioxide  (cytosol)
   Genes: HMPREF9348_RS07790 and HMPREF9348_RS07770
   MetaNetX MNXR47572

3. 12-methyl-3-oxo-tridecanoyl-ACPNADP+ oxidoreductase (3OAR12M13), EC 1.1.1.100
   12-methyl-3-oxo-tridecanoyl-ACP + proton + Nicotinamide adenine dinucleotide phosphate - reduced <-> 12-methyl-3-hydroxy-tridecanoyl-ACP + Nicotinamide adenine dinucleotide phosphate  (cytosol)
   Genes: HMPREF9348_RS07780
   MetaNetX MNXR27700

4. Fatty-acyl-ACP synthase (n-C14:0ACP), reversed (FAS140ACPrev)
   acyl carrier protein + Carbon dioxide + Water + Myristoyl-ACP (n-C14:0ACP) + 2 Nicotinamide adenine dinucleotide phosphate -> Dodecanoyl-ACP (n-C12:0ACP) + 3 proton + Malonyl-[acyl-carrier protein] + 2 Nicotinamide adenine dinucleotide phosphate - reduced  (cytosol)
   MetaNetX MNXR55397

5. 3-oxoacyl-[acyl-carrier-protein] synthase (n-C14:0) (3OAS140), EC 2.3.1.41
   Dodecanoyl-ACP (n-C12:0ACP) + proton + Malonyl-[acyl-carrier protein] -> 3-Oxotetradecanoyl-[acyl-carrier protein] + acyl carrier protein + Carbon dioxide  (cytosol)
   Genes: (HMPREF9348_RS07770 and HMPREF9348_RS07790) or HMPREF9348_RS22775
   MetaNetX MNXR81382

6. 3-oxoacyl-[acyl-carrier-protein] reductase (n-C14:0) (3OAR140), EC 1.1.1.100
   3-Oxotetradecanoyl-[acyl-carrier protein] + proton + Nicotinamide adenine dinucleotide phosphate - reduced <-> (R)-3-Hydroxytetradecanoyl-[acyl-carrier protein] + Nicotinamide adenine dinucleotide phosphate  (cytosol)
   Genes: HMPREF9348_RS07780
   MetaNetX MNXR68185

7. 3-hydroxyacyl-[acyl-carrier-protein] dehydratase (n-C14:0) (3HAD140), EC 4.2.1.59
   (R)-3-Hydroxytetradecanoyl-[acyl-carrier protein] -> Water + trans-Tetradec-2-enoyl-[acyl-carrier protein]  (cytosol)
   MetaNetX MNXR68170

8. enoyl-[acyl-carrier-protein] reductase (NADH) (n-C14:0) (EAR140x), EC 1.3.1.9
   proton + Nicotinamide adenine dinucleotide - reduced + trans-Tetradec-2-enoyl-[acyl-carrier protein] -> Myristoyl-ACP (n-C14:0ACP) + Nicotinamide adenine dinucleotide  (cytosol)
   Genes: HMPREF9348_RS22655
   MetaNetX MNXR68773

9. 3-oxoacyl-[acyl-carrier-protein] synthase (n-C16:0) (3OAS160), EC 2.3.1.41
   proton + Malonyl-[acyl-carrier protein] + Myristoyl-ACP (n-C14:0ACP) -> 3-Oxohexadecanoyl-[acyl-carrier protein] + acyl carrier protein + Carbon dioxide  (cytosol)
   Genes: (HMPREF9348_RS07770 and HMPREF9348_RS07790) or HMPREF9348_RS22775
   MetaNetX MNXR81383

10. 3-oxoacyl-[acyl-carrier-protein] reductase (n-C16:0) (3OAR160), EC 1.1.1.100
   3-Oxohexadecanoyl-[acyl-carrier protein] + proton + Nicotinamide adenine dinucleotide phosphate - reduced <-> R-3-hydroxypalmitoyl-[acyl-carrier protein] + Nicotinamide adenine dinucleotide phosphate  (cytosol)
   Genes: HMPREF9348_RS07780
   MetaNetX MNXR68186

11. 3-hydroxyacyl-[acyl-carrier-protein] dehydratase (n-C16:0) (3HAD160), EC 4.2.1.59
   R-3-hydroxypalmitoyl-[acyl-carrier protein] -> Water + trans-Hexadec-2-enoyl-[acyl-carrier protein]  (cytosol)
   MetaNetX MNXR68172

12. enoyl-[acyl-carrier-protein] reductase (NADH) (n-C16:0) (EAR160x), EC 1.3.1.9
   proton + Nicotinamide adenine dinucleotide - reduced + trans-Hexadec-2-enoyl-[acyl-carrier protein] -> Nicotinamide adenine dinucleotide + Palmitoyl-ACP (n-C16:0ACP)  (cytosol)
   Genes: HMPREF9348_RS22655
   MetaNetX MNXR74372

13. 3-oxoacyl-[acyl-carrier-protein] synthase (n-C18:0) (3OAS180), EC 2.3.1.41
   proton + Malonyl-[acyl-carrier protein] + Palmitoyl-ACP (n-C16:0ACP) -> 3-Oxooctadecanoyl-[acyl-carrier protein] + acyl carrier protein + Carbon dioxide  (cytosol)
   Genes: HMPREF9348_RS07770 and HMPREF9348_RS07790
   MetaNetX MNXR79893

14. 3-oxoacyl-[acyl-carrier-protein] reductase (n-C18:0) (3OAR180), EC 1.1.1.100
   3-Oxooctadecanoyl-[acyl-carrier protein] + proton + Nicotinamide adenine dinucleotide phosphate - reduced <-> (R)-3-Hydroxyoctadecanoyl-[acyl-carrier protein] + Nicotinamide adenine dinucleotide phosphate  (cytosol)
   Genes: HMPREF9348_RS07780
   MetaNetX MNXR27735

15. 3-hydroxyacyl-[acyl-carrier-protein] dehydratase (n-C18:0) (3HAD180), EC 4.2.1.59
   (R)-3-Hydroxyoctadecanoyl-[acyl-carrier protein] -> Water + trans-octadec-2-enoyl-[acyl-carrier protein]  (cytosol)
   MetaNetX MNXR27736

16. enoyl-[acyl-carrier-protein] reductase (NADH) (n-C18:0) (EAR180x), EC 1.3.1.9
   proton + Nicotinamide adenine dinucleotide - reduced + trans-octadec-2-enoyl-[acyl-carrier protein] -> Nicotinamide adenine dinucleotide + Octadecanoyl-ACP (n-C18:0ACP)  (cytosol)
   Genes: HMPREF9348_RS22655
   MetaNetX MNXR27738

17. 3-oxoacyl-[acyl-carrier-protein] synthase (n-C10:0) (3OAS100), EC 2.3.1.41
   proton + Malonyl-[acyl-carrier protein] + Octanoyl-ACP (n-C8:0ACP) -> 3-Oxodecanoyl-[acyl-carrier protein] + acyl carrier protein + Carbon dioxide  (cytosol)
   Genes: (HMPREF9348_RS07770 and HMPREF9348_RS07790) or HMPREF9348_RS22775
   MetaNetX MNXR81380

18. 3-oxoacyl-[acyl-carrier-protein] reductase (n-C10:0) (3OAR100), EC 1.1.1.100
   3-Oxodecanoyl-[acyl-carrier protein] + proton + Nicotinamide adenine dinucleotide phosphate - reduced <-> (R)-3-Hydroxydecanoyl-[acyl-carrier protein] + Nicotinamide adenine dinucleotide phosphate  (cytosol)
   Genes: HMPREF9348_RS07780
   MetaNetX MNXR68183

19. 3-hydroxyacyl-[acyl-carrier-protein] dehydratase (n-C10:0) (3HAD100), EC 4.2.1.59
   (R)-3-Hydroxydecanoyl-[acyl-carrier protein] -> Water + trans-Dec-2-enoyl-[acyl-carrier protein]  (cytosol)
   MetaNetX MNXR68167

20. enoyl-[acyl-carrier-protein] reductase (NADH) (n-C10:0) (EAR100x), EC 1.3.1.9
   proton + Nicotinamide adenine dinucleotide - reduced + trans-Dec-2-enoyl-[acyl-carrier protein] -> Decanoyl-ACP (n-C10:0ACP) + Nicotinamide adenine dinucleotide  (cytosol)
   Genes: HMPREF9348_RS22655
   MetaNetX MNXR68768

21. 3-oxoacyl-[acyl-carrier-protein] synthase (n-C12:0) (3OAS120), EC 2.3.1.41
   Decanoyl-ACP (n-C10:0ACP) + proton + Malonyl-[acyl-carrier protein] -> 3-Oxododecanoyl-[acyl-carrier protein] + acyl carrier protein + Carbon dioxide  (cytosol)
   Genes: (HMPREF9348_RS07790 and HMPREF9348_RS07770) or HMPREF9348_RS22775
   MetaNetX MNXR81381

22. 3-oxoacyl-[acyl-carrier-protein] reductase (n-C12:0) (3OAR120), EC 1.1.1.100
   3-Oxododecanoyl-[acyl-carrier protein] + proton + Nicotinamide adenine dinucleotide phosphate - reduced <-> (R)-3-Hydroxydodecanoyl-[acyl-carrier protein] + Nicotinamide adenine dinucleotide phosphate  (cytosol)
   Genes: HMPREF9348_RS07780
   MetaNetX MNXR68184

23. 3-hydroxyacyl-[acyl-carrier-protein] dehydratase (n-C12:0) (3HAD120), EC 4.2.1.59
   (R)-3-Hydroxydodecanoyl-[acyl-carrier protein] -> Water + trans-Dodec-2-enoyl-[acyl-carrier protein]  (cytosol)
   MetaNetX MNXR68168

24. enoyl-[acyl-carrier-protein] reductase (NADH) (n-C12:0) (EAR120x), EC 1.3.1.9
   proton + Nicotinamide adenine dinucleotide - reduced + trans-Dodec-2-enoyl-[acyl-carrier protein] -> Dodecanoyl-ACP (n-C12:0ACP) + Nicotinamide adenine dinucleotide  (cytosol)
   Genes: HMPREF9348_RS22655
   MetaNetX MNXR68770

25. 10-methyl-dodecanoyl-ACPmalonyl-[acyl-carrier-protein] C-acyltransferase (decarboxylating) (3OAS10M12), EC 2.3.1.41
   10-methyl-dodecanoyl-ACP + proton + Malonyl-[acyl-carrier protein] -> 12-methyl-3-oxo-tetra-decanoyl-ACP + acyl carrier protein + Carbon dioxide  (cytosol)
   Genes: HMPREF9348_RS07790 and HMPREF9348_RS07770
   MetaNetX MNXR47558

26. 12-methyl-3-oxo-tetra-decanoyl-ACPNADP+ oxidoreductase (3OAR12M14), EC 1.1.1.100
   12-methyl-3-oxo-tetra-decanoyl-ACP + proton + Nicotinamide adenine dinucleotide phosphate - reduced <-> 12-methyl-3-hydroxy-tetra-decanoyl-ACP + Nicotinamide adenine dinucleotide phosphate  (cytosol)
   Genes: HMPREF9348_RS07780
   MetaNetX MNXR27650

27. 12-methyl-3-hydroxy-tetra-decanoyl-ACP hydro-lyase (3HAD12M14), EC 4.2.1.59
   12-methyl-3-hydroxy-tetra-decanoyl-ACP -> 12-methyl-trans-tetra-dec-2-enoyl-ACP + Water  (cytosol)
   MetaNetX MNXR27651

28. 12-methyl-trans-tetra-dec-2-enoyl-ACPNAD+ oxidoreductase (A-specific) (EAR12M14x), EC 1.3.1.9
   12-methyl-trans-tetra-dec-2-enoyl-ACP + proton + Nicotinamide adenine dinucleotide - reduced -> 12-methyl-tetra-decanoyl-ACP + Nicotinamide adenine dinucleotide  (cytosol)
   Genes: HMPREF9348_RS22655
   MetaNetX MNXR27711

29. 12-methyl-tetra-decanoyl-ACPmalonyl-[acyl-carrier-protein] C-acyltransferase (decarboxylating) (3OAS12M14), EC 2.3.1.41
   12-methyl-tetra-decanoyl-ACP + proton + Malonyl-[acyl-carrier protein] -> 14-methyl-3-oxo-hexa-decanoyl-ACP + acyl carrier protein + Carbon dioxide  (cytosol)
   Genes: HMPREF9348_RS07770 and HMPREF9348_RS07790
   MetaNetX MNXR47559

30. 14-methyl-3-oxo-hexa-decanoyl-ACPNADP+ oxidoreductase (3OAR14M16), EC 1.1.1.100
   14-methyl-3-oxo-hexa-decanoyl-ACP + proton + Nicotinamide adenine dinucleotide phosphate - reduced <-> 14-methyl-3-hydroxy-hexa-decanoyl-ACP + Nicotinamide adenine dinucleotide phosphate  (cytosol)
   Genes: HMPREF9348_RS07780
   MetaNetX MNXR27654

31. 14-methyl-3-hydroxy-hexa-decanoyl-ACP hydro-lyase (3HAD14M16), EC 4.2.1.59
   14-methyl-3-hydroxy-hexa-decanoyl-ACP -> 14-methyl-trans-hexa-dec-2-enoyl-ACP + Water  (cytosol)
   MetaNetX MNXR27655

32. 14-methyl-trans-hexa-dec-2-enoyl-ACPNAD+ oxidoreductase (A-specific) (EAR14M16x), EC 1.3.1.9
   14-methyl-trans-hexa-dec-2-enoyl-ACP + proton + Nicotinamide adenine dinucleotide - reduced -> 14-methyl-hexa-decanoyl-ACP + Nicotinamide adenine dinucleotide  (cytosol)
   Genes: HMPREF9348_RS22655
   MetaNetX MNXR27712

33. 11-methyl-dodecanoyl-ACPmalonyl-[acyl-carrier-protein] C-acyltransferase (decarboxylating) (3OAS11M12), EC 2.3.1.41
   11-methyl-dodecanoyl-ACP + proton + Malonyl-[acyl-carrier protein] -> 13-methyl-3-oxo-tetra-decanoyl-ACP + acyl carrier protein + Carbon dioxide  (cytosol)
   Genes: HMPREF9348_RS07770 and HMPREF9348_RS07790
   MetaNetX MNXR47565

34. 13-methyl-3-oxo-tetra-decanoyl-ACPNADP+ oxidoreductase (3OAR13M14), EC 1.1.1.100
   13-methyl-3-oxo-tetra-decanoyl-ACP + proton + Nicotinamide adenine dinucleotide phosphate - reduced <-> 13-methyl-3-hydroxy-tetra-decanoyl-ACP + Nicotinamide adenine dinucleotide phosphate  (cytosol)
   Genes: HMPREF9348_RS07780
   MetaNetX MNXR27675

35. 13-methyl-3-hydroxy-tetra-decanoyl-ACP hydro-lyase (3HAD13M14), EC 4.2.1.59
   13-methyl-3-hydroxy-tetra-decanoyl-ACP -> 13-methyl-trans-tetra-dec-2-enoyl-ACP + Water  (cytosol)
   MetaNetX MNXR27676

36. 13-methyl-trans-tetra-dec-2-enoyl-ACPNAD+ oxidoreductase (A-specific) (EAR13M14x), EC 1.3.1.9
   13-methyl-trans-tetra-dec-2-enoyl-ACP + proton + Nicotinamide adenine dinucleotide - reduced -> 13-methyl-tetra-decanoyl-ACP + Nicotinamide adenine dinucleotide  (cytosol)
   Genes: HMPREF9348_RS22655
   MetaNetX MNXR27717

37. 13-methyl-tetra-decanoyl-ACPmalonyl-[acyl-carrier-protein] C-acyltransferase (decarboxylating) (3OAS13M14), EC 2.3.1.41
   13-methyl-tetra-decanoyl-ACP + proton + Malonyl-[acyl-carrier protein] -> 15-methyl-3-oxo-hexa-decanoyl-ACP + acyl carrier protein + Carbon dioxide  (cytosol)
   Genes: HMPREF9348_RS07790 and HMPREF9348_RS07770
   MetaNetX MNXR47566

38. 15-methyl-3-oxo-hexa-decanoyl-ACPNADP+ oxidoreductase (3OAR15M16), EC 1.1.1.100
   15-methyl-3-oxo-hexa-decanoyl-ACP + proton + Nicotinamide adenine dinucleotide phosphate - reduced <-> 15-methyl-3-hydroxy-hexa-decanoyl-ACP + Nicotinamide adenine dinucleotide phosphate  (cytosol)
   Genes: HMPREF9348_RS07780
   MetaNetX MNXR27679

39. 15-methyl-3-hydroxy-hexa-decanoyl-ACP hydro-lyase (3HAD15M16), EC 4.2.1.59
   15-methyl-3-hydroxy-hexa-decanoyl-ACP -> 15-methyl-trans-hexa-dec-2-enoyl-ACP + Water  (cytosol)
   MetaNetX MNXR27680

40. 15-methyl-trans-hexa-dec-2-enoyl-ACPNAD+ oxidoreductase (A-specific) (EAR15M16x), EC 1.3.1.9
   15-methyl-trans-hexa-dec-2-enoyl-ACP + proton + Nicotinamide adenine dinucleotide - reduced -> 15-methyl-hexa-decanoyl-ACP + Nicotinamide adenine dinucleotide  (cytosol)
   Genes: HMPREF9348_RS22655
   MetaNetX MNXR27718

41. 12-methyl-tridecanoyl-ACPmalonyl-[acyl-carrier-protein] C-acyltransferase (decarboxylating) (3OAS12M13), EC 2.3.1.41
   12-methyl-tridecanoyl-ACP + proton + Malonyl-[acyl-carrier protein] -> 14-methyl-3-oxo-pentadecanoyl-ACP + acyl carrier protein + Carbon dioxide  (cytosol)
   Genes: HMPREF9348_RS07770 and HMPREF9348_RS07790
   MetaNetX MNXR47573

42. 14-methyl-3-oxo-pentadecanoyl-ACPNADP+ oxidoreductase (3OAR14M15), EC 1.1.1.100
   14-methyl-3-oxo-pentadecanoyl-ACP + proton + Nicotinamide adenine dinucleotide phosphate - reduced <-> 14-methyl-3-hydroxy-pentadecanoyl-ACP + Nicotinamide adenine dinucleotide phosphate  (cytosol)
   Genes: HMPREF9348_RS07780
   MetaNetX MNXR27704

43. 2-methylpropionyl-ACPmalonyl-[acyl-carrier-protein] C-acyltransferase (decarboxylating) (3OAS2M3), EC 2.3.1.41
   2-methylpropionyl-ACP,isobutyryl-ACP + proton + Malonyl-[acyl-carrier protein] -> 4-methyl-3-oxo-pentanoyl-ACP + acyl carrier protein + Carbon dioxide  (cytosol)
   Genes: HMPREF9348_RS07790 and HMPREF9348_RS07770
   MetaNetX MNXR47568

44. 4-methyl-3-oxo-pentanoyl-ACPNADP+ oxidoreductase (3OAR4M5), EC 1.1.1.100
   4-methyl-3-oxo-pentanoyl-ACP + proton + Nicotinamide adenine dinucleotide phosphate - reduced <-> 4-methyl-3-hydroxy-pentanoyl-ACP + Nicotinamide adenine dinucleotide phosphate  (cytosol)
   Genes: HMPREF9348_RS07780
   MetaNetX MNXR27684

45. 3-methylbutanoyl-ACPmalonyl-[acyl-carrier-protein] C-acyltransferase (decarboxylating) (3OAS3M4), EC 2.3.1.41
   3-methylbutanoyl-ACP,isovaleryl-ACP + proton + Malonyl-[acyl-carrier protein] -> 5-methyl-3-oxo-hexanoyl-ACP + acyl carrier protein + Carbon dioxide  (cytosol)
   Genes: HMPREF9348_RS07770 and HMPREF9348_RS07790
   MetaNetX MNXR47561

46. 5-methyl-3-oxo-hexanoyl-ACPNADP+ oxidoreductase (3OAR5M6), EC 1.1.1.100
   5-methyl-3-oxo-hexanoyl-ACP + proton + Nicotinamide adenine dinucleotide phosphate - reduced <-> 5-methyl-3-hydroxy-hexanoyl-ACP + Nicotinamide adenine dinucleotide phosphate  (cytosol)
   Genes: HMPREF9348_RS07780
   MetaNetX MNXR27659

47. 5-methyl-3-hydroxy-hexanoyl-ACP hydro-lyase (3HAD5M6), EC 4.2.1.59
   5-methyl-3-hydroxy-hexanoyl-ACP -> 5-methyl-trans-hex-2-enoyl-ACP + Water  (cytosol)
   MetaNetX MNXR27660

48. 5-methyl-trans-hex-2-enoyl-ACPNAD+ oxidoreductase (A-specific) (EAR5M6x), EC 1.3.1.9
   5-methyl-trans-hex-2-enoyl-ACP + proton + Nicotinamide adenine dinucleotide - reduced -> 5-methyl-hexanoyl-ACP + Nicotinamide adenine dinucleotide  (cytosol)
   Genes: HMPREF9348_RS22655
   MetaNetX MNXR27713

49. 5-methyl-hexanoyl-ACPmalonyl-[acyl-carrier-protein] C-acyltransferase (decarboxylating) (3OAS5M6), EC 2.3.1.41
   5-methyl-hexanoyl-ACP + proton + Malonyl-[acyl-carrier protein] -> 7-methyl-3-oxo-octanoyl-ACP + acyl carrier protein + Carbon dioxide  (cytosol)
   Genes: HMPREF9348_RS07790 and HMPREF9348_RS07770
   MetaNetX MNXR47562

50. 7-methyl-3-oxo-octanoyl-ACPNADP+ oxidoreductase (3OAR7M8), EC 1.1.1.100
   7-methyl-3-oxo-octanoyl-ACP + proton + Nicotinamide adenine dinucleotide phosphate - reduced <-> 7-methyl-3-hydroxy-octanoyl-ACP + Nicotinamide adenine dinucleotide phosphate  (cytosol)
   Genes: HMPREF9348_RS07780
   MetaNetX MNXR27663

51. 7-methyl-3-hydroxy-octanoyl-ACP hydro-lyase (3HAD7M8), EC 4.2.1.59
   7-methyl-3-hydroxy-octanoyl-ACP -> 7-methyl-trans-oct-2-enoyl-ACP + Water  (cytosol)
   MetaNetX MNXR27664

52. 7-methyl-trans-oct-2-enoyl-ACPNAD+ oxidoreductase (A-specific) (EAR7M8x), EC 1.3.1.9
   7-methyl-trans-oct-2-enoyl-ACP + proton + Nicotinamide adenine dinucleotide - reduced -> 7-methyl-octanoyl-ACP + Nicotinamide adenine dinucleotide  (cytosol)
   Genes: HMPREF9348_RS22655
   MetaNetX MNXR27714

53. 7-methyl-octanoyl-ACPmalonyl-[acyl-carrier-protein] C-acyltransferase (decarboxylating) (3OAS7M8), EC 2.3.1.41
   7-methyl-octanoyl-ACP + proton + Malonyl-[acyl-carrier protein] -> 9-methyl-3-oxo-decanoyl-ACP + acyl carrier protein + Carbon dioxide  (cytosol)
   Genes: HMPREF9348_RS07790 and HMPREF9348_RS07770
   MetaNetX MNXR47563

54. 9-methyl-3-oxo-decanoyl-ACPNADP+ oxidoreductase (3OAR9M10), EC 1.1.1.100
   9-methyl-3-oxo-decanoyl-ACP + proton + Nicotinamide adenine dinucleotide phosphate - reduced <-> 9-methyl-3-hydroxy-decanoyl-ACP + Nicotinamide adenine dinucleotide phosphate  (cytosol)
   Genes: HMPREF9348_RS07780
   MetaNetX MNXR27667

55. 9-methyl-3-hydroxy-decanoyl-ACP hydro-lyase (3HAD9M10), EC 4.2.1.59
   9-methyl-3-hydroxy-decanoyl-ACP -> 9-methyl-trans-dec-2-enoyl-ACP + Water  (cytosol)
   MetaNetX MNXR27668

56. 9-methyl-trans-dec-2-enoyl-ACPNAD+ oxidoreductase (A-specific) (EAR9M10x), EC 1.3.1.9
   9-methyl-trans-dec-2-enoyl-ACP + proton + Nicotinamide adenine dinucleotide - reduced -> 9-methyl-decanoyl-ACP + Nicotinamide adenine dinucleotide  (cytosol)
   Genes: HMPREF9348_RS22655
   MetaNetX MNXR27715

57. 9-methyl-decanoyl-ACPmalonyl-[acyl-carrier-protein] C-acyltransferase (decarboxylating) (3OAS9M10), EC 2.3.1.41
   9-methyl-decanoyl-ACP + proton + Malonyl-[acyl-carrier protein] -> 11-methyl-3-oxo-dodecanoyl-ACP + acyl carrier protein + Carbon dioxide  (cytosol)
   Genes: HMPREF9348_RS07770 and HMPREF9348_RS07790
   MetaNetX MNXR47564

58. 11-methyl-3-oxo-dodecanoyl-ACPNADP+ oxidoreductase (3OAR11M12), EC 1.1.1.100
   11-methyl-3-oxo-dodecanoyl-ACP + proton + Nicotinamide adenine dinucleotide phosphate - reduced <-> 11-methyl-3-hydroxy-dodecanoyl-ACP + Nicotinamide adenine dinucleotide phosphate  (cytosol)
   Genes: HMPREF9348_RS07780
   MetaNetX MNXR27671

59. 11-methyl-3-hydroxy-dodecanoyl-ACP hydro-lyase (3HAD11M12), EC 4.2.1.59
   11-methyl-3-hydroxy-dodecanoyl-ACP -> 11-methyl-trans-dodec-2-enoyl-ACP + Water  (cytosol)
   MetaNetX MNXR27672

60. 11-methyl-trans-dodec-2-enoyl-ACPNAD+ oxidoreductase (A-specific) (EAR11M12x), EC 1.3.1.9
   11-methyl-trans-dodec-2-enoyl-ACP + proton + Nicotinamide adenine dinucleotide - reduced -> 11-methyl-dodecanoyl-ACP + Nicotinamide adenine dinucleotide  (cytosol)
   Genes: HMPREF9348_RS22655
   MetaNetX MNXR27716

61. 4-methyl-3-oxo-hexanoyl-ACPmalonyl-[acyl-carrier-protein] C-acyltransferase (decarboxylating) (3OAS4M3O6), EC 2.3.1.41
   2-methylbutanoyl-ACP,2-methylbutyryl-ACP + proton + Malonyl-[acyl-carrier protein] -> 4-methyl-3-oxo-hexanoyl-ACP + acyl carrier protein + Carbon dioxide  (cytosol)
   Genes: HMPREF9348_RS07770 and HMPREF9348_RS07790
   MetaNetX MNXR47554

62. 4-methyl-3-oxo-hexanoyl-ACPNADP+ oxidoreductase (3OAR4M6), EC 1.1.1.100
   4-methyl-3-oxo-hexanoyl-ACP + proton + Nicotinamide adenine dinucleotide phosphate - reduced <-> 4-methyl-3-hydroxy-hexanoyl-ACP + Nicotinamide adenine dinucleotide phosphate  (cytosol)
   Genes: HMPREF9348_RS07780
   MetaNetX MNXR27634

63. 4-methyl-3-hydroxy-hexanoyl-ACP hydro-lyase (3HAD4M6), EC 4.2.1.59
   4-methyl-3-hydroxy-hexanoyl-ACP -> 4-methyl-trans-hex-2-enoyl-ACP + Water  (cytosol)
   MetaNetX MNXR27635

64. 4-methyl-trans-hex-2-enoyl-ACPNAD+ oxidoreductase (A-specific) (EAR4M6x), EC 1.3.1.9
   4-methyl-trans-hex-2-enoyl-ACP + proton + Nicotinamide adenine dinucleotide - reduced -> 4-methyl-hexanoyl-ACP + Nicotinamide adenine dinucleotide  (cytosol)
   Genes: HMPREF9348_RS22655
   MetaNetX MNXR27707